Metabolic pathways - Colias croceus (clouded yellow) (part 9 of 9)
KEGG pathway ccrc01100
Organism: Colias croceus (clouded yellow) (Eukaryotes > Animals > Insects > Lepidoptera)
Projected from a reference pathway through KEGG orthologs, so not all of it need apply to this organism.

[Further reactions]
Protein lysine <=> Protein N6-methyl-L-lysine. Protein lysine + S-Adenosyl-L-methionine <=> Protein N6-methyl-L-lysine + S-Adenosyl-L-homocysteine (R03875, EC 2.1.1.354, 2.1.1.355, 2.1.1.356, 2.1.1.357, 2.1.1.360, 2.1.1.361, 2.1.1.367). Catalysed by [histone H3]-lysine9 N-methyltransferase (ecotropic virus integration site 1 protein): 123698057; [histone H3]-lysine4 N-trimethyltransferase ASH1L: ash1 (123698663); [histone H3]-lysine4 N-trimethyltransferase MLL1: trx (123700783); [histone H3]-lysine4 N-trimethyltransferase MLL3: 123692974; [histone H3]-lysine9 N-trimethyltransferase SUV39H: Eif2g (123696894); [histone H3]-lysine4 N-trimethyltransferase SETD1: Set1 (123700465); [histone H3]-lysine4/36 N-trimethyltransferase SMYD: Smyd3 (123705340); [histone H3]-lysine79 N-trimethyltransferase: gpp (123693161); [histone H4]-lysine20 N-methyltransferase SETD8: Set8 (123700481); [histone H3]-lysine27 N-trimethyltransferase EZH2: E(z) (123694626).
Protein N6-methyl-L-lysine <=> Protein N6,N6-dimethyl-L-lysine. S-Adenosyl-L-methionine + Protein N6-methyl-L-lysine <=> S-Adenosyl-L-homocysteine + Protein N6,N6-dimethyl-L-lysine (R04866, EC 2.1.1.354, 2.1.1.355, 2.1.1.356, 2.1.1.357, 2.1.1.360, 2.1.1.362). Catalysed by [histone H3]-lysine4 N-trimethyltransferase ASH1L: ash1; [histone H3]-lysine4 N-trimethyltransferase MLL1: trx; [histone H3]-lysine4 N-trimethyltransferase MLL3: 123692974; [histone H3]-lysine9 N-trimethyltransferase SUV39H: Eif2g; [histone H3]-lysine4 N-trimethyltransferase SETD1: Set1; [histone H3]-lysine4/36 N-trimethyltransferase SMYD: Smyd3; [histone H3]-lysine79 N-trimethyltransferase: gpp; [histone H4]-N-methyl-L-lysine20 N-methyltransferase: Hmt4-20 (123692164); [histone H3]-lysine27 N-trimethyltransferase EZH2: E(z).
Protein N6,N6-dimethyl-L-lysine <=> Protein N6,N6,N6-trimethyl-L-lysine. S-Adenosyl-L-methionine + Protein N6,N6-dimethyl-L-lysine <=> S-Adenosyl-L-homocysteine + Protein N6,N6,N6-trimethyl-L-lysine (R04867, EC 2.1.1.354, 2.1.1.355, 2.1.1.356, 2.1.1.360). Catalysed by [histone H3]-lysine4 N-trimethyltransferase ASH1L: ash1; [histone H3]-lysine4 N-trimethyltransferase MLL1: trx; [histone H3]-lysine4 N-trimethyltransferase MLL3: 123692974; [histone H3]-lysine9 N-trimethyltransferase SUV39H: Eif2g; [histone H3]-lysine4 N-trimethyltransferase SETD1: Set1; [histone H3]-lysine4/36 N-trimethyltransferase SMYD: Smyd3; [histone H3]-lysine79 N-trimethyltransferase: gpp; [histone H3]-lysine27 N-trimethyltransferase EZH2: E(z).
Glutaminyl-tRNA <=> L-Glutamyl-tRNA(Gln). Glutaminyl-tRNA + L-Glutamate + Orthophosphate + ADP <=> L-Glutamyl-tRNA(Gln) + L-Glutamine + ATP + H2O (R03905, EC 6.3.5.7). Catalysed by aspartyl-tRNA(Asn)/glutamyl-tRNA(Gln) amidotransferase subunit A: GatA (123702835); aspartyl-tRNA(Asn)/glutamyl-tRNA(Gln) amidotransferase subunit B: GatB (123698892); aspartyl-tRNA(Asn)/glutamyl-tRNA(Gln) amidotransferase subunit C: GatC (123695428).
3-Hydroxyisovaleryl-CoA <=> 3-Methylcrotonyl-CoA. 3-Hydroxyisovaleryl-CoA <=> 3-Methylcrotonyl-CoA + H2O (R04137, EC 4.2.1.17). Catalysed by enoyl-CoA hydratase: Echs1; enoyl-CoA hydratase / long-chain 3-hydroxyacyl-CoA dehydrogenase: Mtpalpha.
2-Acyl-1-alkyl-sn-glycero-3-phosphate <=> 1-Alkyl-2-acylglycerol. 2-Acyl-1-alkyl-sn-glycero-3-phosphate + H2O <=> 1-Alkyl-2-acylglycerol + Orthophosphate (R04162, EC 3.1.3.4). Catalysed by phospholipid phosphatase: 123698867, 123699084, 123699392.
Globoside <=> alpha-D-Galactosyl-(1->4)-beta-D-galactosyl-(1->4)-beta-D-glucosyl-(1<->1)-ceramide. alpha-D-Galactosyl-(1->4)-beta-D-galactosyl-(1->4)-beta-D-glucosyl-(1<->1)-ceramide + N-Acetyl-D-galactosamine <=> Globoside + H2O (R04184, EC 3.2.1.52). Catalysed by hexosaminidase: Hexo1, Hexo2, 123699229.
(2S,3S)-3-Hydroxy-2-methylbutanoyl-CoA <=> 2-Methylacetoacetyl-CoA. (2S,3S)-3-Hydroxy-2-methylbutanoyl-CoA + NAD+ <=> 2-Methylacetoacetyl-CoA + NADH + H+ (R04203, EC 1.1.1.178, 1.1.1.35). Catalysed by 3-hydroxyacyl-CoA dehydrogenase: 123697929, 3HCD; 3-hydroxyacyl-CoA dehydrogenase / 3-hydroxy-2-methylbutyryl-CoA dehydrogenase: 123700762, 123705454.
(2S,3S)-3-Hydroxy-2-methylbutanoyl-CoA <=> 2-Methylbut-2-enoyl-CoA. (2S,3S)-3-Hydroxy-2-methylbutanoyl-CoA <=> 2-Methylbut-2-enoyl-CoA + H2O (R04204, EC 4.2.1.17). Catalysed by enoyl-CoA hydratase: Echs1; enoyl-CoA hydratase / long-chain 3-hydroxyacyl-CoA dehydrogenase: Mtpalpha.
2-Methylbut-2-enoyl-CoA <=> (S)-2-Methylbutanoyl-CoA. (S)-2-Methylbutanoyl-CoA + Acceptor <=> 2-Methylbut-2-enoyl-CoA + Reduced acceptor (R03172, EC 1.3.8.1, 1.3.8.5, 1.3.8.7). Catalysed by butyryl-CoA dehydrogenase: Arc42; acyl-CoA dehydrogenase: Mcad; short-chain 2-methylacyl-CoA dehydrogenase: Acade.
2-Aminoethylphosphonate <=> CMP-2-aminoethylphosphonate. CTP + 2-Aminoethylphosphonate <=> Diphosphate + CMP-2-aminoethylphosphonate (R04247, EC 2.7.7.14). Catalysed by ethanolamine-phosphate cytidylyltransferase: Pect.
CMP-2-aminoethylphosphonate <=> Diacylglyceryl-2-aminoethylphosphonate. CMP-2-aminoethylphosphonate + 1,2-Diacyl-sn-glycerol <=> CMP + Diacylglyceryl-2-aminoethylphosphonate (R04920, EC 2.7.8.1). Catalysed by ethanolaminephosphotransferase: 123701704, 123701710; choline/ethanolamine phosphotransferase: bbc.
O-1-Alk-1-enyl-2-acyl-sn-glycero-3-phosphoethanolamine <=> 1-Alkyl-2-acylglycerophosphoethanolamine. 1-Alkyl-2-acylglycerophosphoethanolamine + 2 Ferrocytochrome b5 + Oxygen + 2 H+ <=> O-1-Alk-1-enyl-2-acyl-sn-glycero-3-phosphoethanolamine + 2 Ferricytochrome b5 + 2 H2O (R04571, EC 1.14.19.77). Catalysed by plasmanylethanolamine desaturase: Kua (123706104).
O-1-Alk-1-enyl-2-acyl-sn-glycero-3-phosphoethanolamine <=> 1-Alkenyl-2-acylglycerol. O-1-Alk-1-enyl-2-acyl-sn-glycero-3-phosphoethanolamine + CMP <=> 1-Alkenyl-2-acylglycerol + CDP-ethanolamine (R07384, EC 2.7.8.1). Catalysed by ethanolaminephosphotransferase: 123701704, 123701710; choline/ethanolamine phosphotransferase: bbc.
O-1-Alk-1-enyl-2-acyl-sn-glycero-3-phosphoethanolamine <=> 2-Acyl-1-(1-alkenyl)-sn-glycero-3-phosphate. O-1-Alk-1-enyl-2-acyl-sn-glycero-3-phosphoethanolamine + H2O <=> 2-Acyl-1-(1-alkenyl)-sn-glycero-3-phosphate + Ethanolamine (R07385, EC 3.1.4.4). Catalysed by phospholipase D1/2: Pld; phospholipase D3/4: 123696690.
Phosphatidylinositol-3,4,5-trisphosphate <=> 1-Phosphatidyl-D-myo-inositol 4,5-bisphosphate. Phosphatidylinositol-3,4,5-trisphosphate + H2O <=> 1-Phosphatidyl-D-myo-inositol 4,5-bisphosphate + Orthophosphate (R04513, EC 3.1.3.67). Catalysed by phosphatidylinositol-3,4,5-trisphosphate 3-phosphatase and dual-specificity protein phosphatase PTEN: Pten.
Phosphatidylinositol-3,4,5-trisphosphate <=> 1-Phosphatidyl-D-myo-inositol 4,5-bisphosphate. ATP + 1-Phosphatidyl-D-myo-inositol 4,5-bisphosphate <=> ADP + Phosphatidylinositol-3,4,5-trisphosphate (R04545, EC 2.7.1.153). Catalysed by phosphatidylinositol-4,5-bisphosphate 3-kinase catalytic subunit alpha/beta/delta: Pi3K92E (123691038).
N-Acetyl-D-galactosaminyl-(N-acetylneuraminyl)-D-galactosyl-D-glucosylceramide <=> GM3. N-Acetyl-D-galactosaminyl-(N-acetylneuraminyl)-D-galactosyl-D-glucosylceramide + H2O <=> GM3 + N-Acetyl-D-galactosamine (R04586, EC 3.2.1.52). Catalysed by hexosaminidase: Hexo1, Hexo2, 123699229.
5-Hydroxyindoleacetaldehyde <=> 5-Hydroxyindoleacetate. 5-Hydroxyindoleacetaldehyde + NAD+ + H2O <=> 5-Hydroxyindoleacetate + H+ + NADH (R04903, EC 1.2.1.3). Catalysed by aldehyde dehydrogenase (NAD+): 123694111, 123694112, Aldh; aldehyde dehydrogenase family 7 member A1: Aldh7A1.
5-Hydroxykynurenamine <=> 5-Hydroxykynurenine. 5-Hydroxykynurenamine + CO2 <=> 5-Hydroxykynurenine (R04909, EC 4.1.1.28). Catalysed by aromatic-L-amino-acid/L-tryptophan decarboxylase: 123706289.
Se-Methyl-L-selenocysteine <=> Methaneselenol. Se-Methyl-L-selenocysteine + H2O <=> Pyruvate + Ammonia + Methaneselenol (R09366, EC 4.4.1.1, 4.4.1.13). Catalysed by kynurenine---oxoglutarate transaminase / cysteine-S-conjugate beta-lyase / glutamine---phenylpyruvate transaminase: Kyat; cystathionine gamma-lyase: Cth.
L-Selenocystathionine <=> Selenohomocysteine. L-Selenocystathionine + H2O <=> Selenohomocysteine + Ammonia + Pyruvate (R04941, EC 4.4.1.13). Catalysed by kynurenine---oxoglutarate transaminase / cysteine-S-conjugate beta-lyase / glutamine---phenylpyruvate transaminase: Kyat.
L-Selenomethionine <=> Methaneselenol. L-Selenomethionine + H2O <=> Methaneselenol + Ammonia + 2-Oxobutanoate (R04770, EC 4.4.1.1). Catalysed by cystathionine gamma-lyase: Cth.
L-Selenomethionine <=> Selenomethionyl-tRNA(Met). ATP + L-Selenomethionine + tRNA(Met) <=> AMP + Diphosphate + Selenomethionyl-tRNA(Met) (R04773, EC 6.1.1.10). Catalysed by methionyl-tRNA synthetase: MetRS-m (123702883), MetRS (123704060).
D-Urobilinogen <=> Bilirubin beta-diglucuronide. Bilirubin beta-diglucuronide + 2 H2O + 3 Reduced acceptor <=> D-Urobilinogen + 2 D-Glucuronate + 3 Acceptor (R04979, EC 3.2.1.31). Catalysed by beta-glucuronidase: 123696334.
GA2 <=> Lactosylceramide. GA2 + H2O <=> Lactosylceramide + N-Acetyl-D-galactosamine (R03492, EC 3.2.1.52). Catalysed by hexosaminidase: Hexo1, Hexo2, 123699229.
trans-3-Chloroacrylic acid <=> trans-3-Chloroallyl aldehyde. trans-3-Chloroallyl aldehyde + H2O <=> trans-3-Chloroacrylic acid + 2 H+ (R05237, EC 1.2.1.3). Catalysed by aldehyde dehydrogenase (NAD+): 123694111, 123694112, Aldh.
trans-3-Chloroallyl aldehyde <=> trans-3-Chloro-2-propene-1-ol. trans-3-Chloro-2-propene-1-ol + NAD+ <=> trans-3-Chloroallyl aldehyde + NADH + H+ (R05233, EC 1.1.1.1). Catalysed by S-(hydroxymethyl)glutathione dehydrogenase / alcohol dehydrogenase: Fdh.
cis-3-Chloroacrylic acid <=> cis-3-Chloroallyl aldehyde. cis-3-Chloroallyl aldehyde + H2O <=> cis-3-Chloroacrylic acid + 2 H+ (R05238, EC 1.2.1.3). Catalysed by aldehyde dehydrogenase (NAD+): 123694111, 123694112, Aldh.
cis-3-Chloroallyl aldehyde <=> cis-3-Chloro-2-propene-1-ol. cis-3-Chloro-2-propene-1-ol + NAD+ <=> cis-3-Chloroallyl aldehyde + NADH + H+ (R05234, EC 1.1.1.1). Catalysed by S-(hydroxymethyl)glutathione dehydrogenase / alcohol dehydrogenase: Fdh.
Chloroacetic acid <=> Chloroacetaldehyde. Chloroacetaldehyde + NAD+ + H2O <=> Chloroacetic acid + NADH + H+ (R05286, EC 1.2.1.3). Catalysed by aldehyde dehydrogenase (NAD+): 123694111, 123694112, Aldh.
Reduced riboflavin <=> Riboflavin. Reduced riboflavin + NADP+ <=> Riboflavin + NADPH + H+ (R05707, EC 1.5.1.30). Catalysed by biliverdin reductase / flavin reductase: 123699980.
Forssman antigen <=> Globoside. H2O + Forssman antigen <=> N-Acetyl-D-galactosamine + Globoside (R05966, EC 3.2.1.49). Catalysed by alpha-N-acetylgalactosaminidase: 123701484.
L-Allothreonine <=> Glycine. L-Allothreonine <=> Glycine + Acetaldehyde (R06171, EC 4.1.2.48). Catalysed by threonine aldolase: 123695733.
15(S)-HPETE <=> (15S)-15-Hydroxy-5,8,11-cis-13-trans-eicosatetraenoate. 2 Glutathione + 15(S)-HPETE <=> Glutathione disulfide + (15S)-15-Hydroxy-5,8,11-cis-13-trans-eicosatetraenoate + H2O (R07035, EC 1.11.1.12). Catalysed by phospholipid-hydroperoxide glutathione peroxidase: Gtpx.
D-Arabitol <=> D-Xylulose. D-Arabitol + NADP+ <=> D-Xylulose + NADPH + H+ (R07143, EC 1.1.1.287). Catalysed by D-arabinitol dehydrogenase (NADP+): 123704361.
D-Arabitol <=> D-Ribulose. D-Arabitol + NADP+ <=> D-Ribulose + NADPH + H+ (R07144, EC 1.1.1.287). Catalysed by D-arabinitol dehydrogenase (NADP+): 123704361.
1-(1-Alkenyl)-sn-glycero-3-phosphoethanolamine <=> O-1-Alk-1-enyl-2-acyl-sn-glycero-3-phosphoethanolamine. O-1-Alk-1-enyl-2-acyl-sn-glycero-3-phosphoethanolamine + H2O <=> 1-(1-Alkenyl)-sn-glycero-3-phosphoethanolamine + Carboxylate (R07379, EC 3.1.1.4). Catalysed by secretory phospholipase A2: GXIVsPLA2; phospholipase B1, membrane-associated: 123693122; calcium-independent phospholipase A2: iPLA2-VIA.
9-cis-Retinal <=> 9-cis-Retinoic acid. 9-cis-Retinal + NAD+ + H2O <=> 9-cis-Retinoic acid + NADH + H+ (R08385, EC 1.2.1.36). Catalysed by retinal dehydrogenase: 123693192.
9-cis-Retinol <=> 9-cis-Retinal. 9-cis-Retinol + NADP+ <=> 9-cis-Retinal + NADPH + H+ (R08383, EC 1.1.1.-). Catalysed by dehydrogenase/reductase SDR family member 4: Dhrs4; retinol dehydrogenase 12: 123691729, 123693374, 123696133, 123701902, 123701907, 123701952, 123705733, 123705735, 123705736.
N-Acetyl-D-galactosamine <=> N-Acetyl-alpha-D-galactosamine 1-phosphate. N-Acetyl-D-galactosamine + ATP <=> N-Acetyl-alpha-D-galactosamine 1-phosphate + ADP (R08967, EC 2.7.1.157). Catalysed by N-acetylgalactosamine kinase: Galk (123694463).
Prostaglandin F2alpha <=> Prostaglandin H2. Thioredoxin + Prostaglandin H2 <=> Thioredoxin disulfide + Prostaglandin F2alpha (R09506, EC 1.11.1.20). Catalysed by prostamide/prostaglandin F2alpha synthase: 123703832.
FADH2 <=> FAD. FAD + NADPH + H+ <=> FADH2 + NADP+ (R09520, EC 1.5.1.30). Catalysed by biliverdin reductase / flavin reductase: 123699980.
Phosphatidylinositol-3,4,5-trisphosphate <=> 1-Phosphatidyl-1D-myo-inositol 3,4-bisphosphate. Phosphatidylinositol-3,4,5-trisphosphate + H2O <=> 1-Phosphatidyl-1D-myo-inositol 3,4-bisphosphate + Orthophosphate (R09827, EC 3.1.3.36). Catalysed by inositol polyphosphate 5-phosphatase INPP5B/F: Ocrl; inositol polyphosphate 5-phosphatase INPP5E: INPP5E; synaptojanin: Synj.
Leukotriene C4 <=> Leukotriene D4. Leukotriene C4 + H2O <=> Leukotriene D4 + L-Glutamate (R09875, EC 3.4.19.14). Catalysed by gamma-glutamyltranspeptidase / glutathione hydrolase / leukotriene-C4 hydrolase: 123696027, 123696337.
2,3-Epoxymenaquinone <=> Menaquinol. 2,3-Epoxymenaquinone + Gla protein + H2O <=> Menaquinol + Gla protein precursor + CO2 + Oxygen (R09991, EC 4.1.1.90). Catalysed by vitamin K-dependent gamma-carboxylase: 123692608.
2,3-Epoxymenaquinone <=> Menaquinone. 2,3-Epoxymenaquinone + Dithiothreitol <=> Menaquinone + Oxidized dithiothreitol + H2O (R09992, EC 1.17.4.4). Catalysed by vitamin-K-epoxide reductase (warfarin-sensitive): Vkor.
Very-long-chain (3R)-3-hydroxyacyl-CoA <=> Very-long-chain 3-oxoacyl-CoA. Very-long-chain (3R)-3-hydroxyacyl-CoA + NADP+ <=> Very-long-chain 3-oxoacyl-CoA + NADPH + H+ (R10826, EC 1.1.1.330). Catalysed by 17beta-estradiol 17-dehydrogenase / very-long-chain 3-oxoacyl-CoA reductase: spidey.
Very-long-chain (3R)-3-hydroxyacyl-CoA <=> Very-long-chain trans-2,3-dehydroacyl-CoA. Very-long-chain (3R)-3-hydroxyacyl-CoA <=> Very-long-chain trans-2,3-dehydroacyl-CoA + H2O (R10827, EC 4.2.1.134). Catalysed by very-long-chain (3R)-3-hydroxyacyl-CoA dehydratase: Hacd2 (123698351), Hacd1 (123704163).
1-Phosphatidyl-1D-myo-inositol 3,5-bisphosphate <=> 1-Phosphatidyl-1D-myo-inositol 5-phosphate. 1-Phosphatidyl-1D-myo-inositol 3,5-bisphosphate + H2O <=> 1-Phosphatidyl-1D-myo-inositol 5-phosphate + Orthophosphate (R10928, EC 3.1.3.95). Catalysed by myotubularin-related protein 1/2: mtm (123703616); myotubularin-related protein 6/7/8: Mtmr6 (123701319).
1-Phosphatidyl-1D-myo-inositol 5-phosphate <=> 1-Phosphatidyl-D-myo-inositol 4,5-bisphosphate. ATP + 1-Phosphatidyl-1D-myo-inositol 5-phosphate <=> ADP + 1-Phosphatidyl-D-myo-inositol 4,5-bisphosphate (R05803, EC 2.7.1.149). Catalysed by 1-phosphatidylinositol-5-phosphate 4-kinase: PIP4K (123698347).
(S)-2-Aminobutanoate <=> 2-Oxobutanoate. (S)-2-Aminobutanoate + 2-Oxoglutarate <=> 2-Oxobutanoate + L-Glutamate (R10991, EC 2.6.1.42). Catalysed by branched-chain amino acid aminotransferase: Bcat.
(S)-2-Aminobutanoate <=> 2-Oxobutanoate. L-Alanine + 2-Oxobutanoate <=> Pyruvate + (S)-2-Aminobutanoate (R10992, EC 2.6.1.44). Catalysed by alanine-glyoxylate transaminase / (R)-3-amino-2-methylpropionate-pyruvate transaminase: 123694349.
(S)-2-Aminobutanoate <=> gamma-L-Glutamyl-L-2-aminobutyrate. ATP + L-Glutamate + (S)-2-Aminobutanoate <=> ADP + Orthophosphate + gamma-L-Glutamyl-L-2-aminobutyrate (R10993, EC 6.3.2.2). Catalysed by glutamate---cysteine ligase catalytic subunit: Gclc; glutamate---cysteine ligase regulatory subunit: Gclm.
gamma-L-Glutamyl-L-2-aminobutyrate <=> Ophthalmate. ATP + gamma-L-Glutamyl-L-2-aminobutyrate + Glycine <=> ADP + Orthophosphate + Ophthalmate (R10994, EC 6.3.2.3). Catalysed by glutathione synthase: 123701681.
1-Phosphatidyl-1D-myo-inositol 3,5-bisphosphate <=> 1-Phosphatidyl-1D-myo-inositol 3-phosphate. 1-Phosphatidyl-1D-myo-inositol 3,5-bisphosphate + H2O <=> 1-Phosphatidyl-1D-myo-inositol 3-phosphate + Orthophosphate (R12124, EC 3.1.3.-). Catalysed by phosphatidylinositol 3,5-bisphosphate 5-phosphatase: FIG4 (123693985).
C22966 <=> C22967. C22966 + H2O <=> C22967 + Unsaturated fatty acid (R13395, EC 3.1.1.-). Catalysed by post-GPI attachment to proteins factor 3: PGAP3.
Acyl-[acyl-carrier protein] + Malonyl-[acyl-carrier protein] <=> 3-Oxoacyl-[acyl-carrier protein] + CO2 + Acyl-carrier protein (R02768, EC 2.3.1.179). Catalysed by 3-oxoacyl-[acyl-carrier-protein] synthase II: 123690970.

[Other genes on the map]
123694246: cytochrome b-c1 complex subunit Rieske, mitochondrial-like [K00411; EC 7.1.1.8]
123706319: cytochrome b-c1 complex subunit Rieske, mitochondrial-like [K00411; EC 7.1.1.8]
Cyt-c1 (123694694): cytochrome c1, heme protein, mitochondrial [K00413]
UQCR-C2 (123694298): cytochrome b-c1 complex subunit 2, mitochondrial [K00415]
123700495: cytochrome b-c1 complex subunit 6, mitochondrial-like [K00416]
123697343: cytochrome b-c1 complex subunit 7-like [K00417]
Uccr (123701528): cytochrome b-c1 complex subunit 7-like [K00417]
UQCR-Q (123692075): cytochrome b-c1 complex subunit 8 [K00418]
ox (123700257): cytochrome b-c1 complex subunit 9 [K00419]
Uqcr11 (123693117): uncharacterized protein LOC123693117 [K00420]
DESAT4 (123693810): acyl-CoA Delta-9 desaturase-like [K00507; EC 1.14.19.1]
123693996: acyl-CoA Delta-9 desaturase-like [K00507; EC 1.14.19.1]
123693997: acyl-CoA Delta-9 desaturase-like [K00507; EC 1.14.19.1]
123693999: acyl-CoA Delta(11) desaturase-like [K00507; EC 1.14.19.1]
Desat3 (123694001): acyl-CoA Delta-9 desaturase-like [K00507; EC 1.14.19.1]
BmorPDSN (123694002): acyl-CoA Delta-9 desaturase isoform X1 [K00507; EC 1.14.19.1]
123694798: (11Z)-hexadec-11-enoyl-CoA conjugase-like [K00507; EC 1.14.19.1]
123696422: acyl-CoA Delta-9 desaturase-like [K00507; EC 1.14.19.1]
123698636: acyl-CoA Delta(11) desaturase-like [K00507; EC 1.14.19.1]
123702733: delta(9)-fatty-acid desaturase fat-7-like [K00507; EC 1.14.19.1]
123702824: stearoyl-CoA desaturase-like [K00507; EC 1.14.19.1]
Hsepi (123690903): D-glucuronyl C5-epimerase B [K01793; EC 5.1.3.17]
ATPsynB (123700990): ATP synthase subunit b, mitochondrial [K02127]
123705312: ATP synthase subunit b, mitochondrial-like [K02127]
ATPsynC (123694832): ATP synthase lipid-binding protein, mitochondrial [K02128]
ATPsynE (123702165): ATP synthase subunit e, mitochondrial [K02129]
ATPsynF (123695515): putative ATP synthase subunit f, mitochondrial [K02130]
ATPsynCF6 (123699524): ATP synthase-coupling factor 6, mitochondrial-like [K02131]
blw (123699111): ATP synthase subunit alpha, mitochondrial [K02132]
123693065: ATP synthase subunit beta, mitochondrial-like [K02133; EC 7.1.2.2]
Atpsyn-beta (123693231): ATP synthase subunit beta, mitochondrial [K02133; EC 7.1.2.2]
123705230: ATP synthase subunit beta, mitochondrial-like [K02133; EC 7.1.2.2]
ATPsyndelta (123693823): ATP synthase subunit delta, mitochondrial [K02134]
sun (123692768): protein stunted-like isoform X1 [K02135]
ATPsyngamma (123703261): ATP synthase subunit gamma, mitochondrial [K02136]
123705387: ATP synthase subunit gamma, mitochondrial-like [K02136]
123695356: ATP synthase subunit O, mitochondrial-like [K02137]
ATPsynO (123696709): ATP synthase subunit O, mitochondrial [K02137]
ATPsynD (123694323): ATP synthase subunit d, mitochondrial [K02138]
123699439: ATP synthase subunit d, mitochondrial-like isoform X1 [K02138]
ATPsynG (123706275): ATP synthase subunit g, mitochondrial [K02140]
VhaSFD (123697990): V-type proton ATPase subunit H isoform X1 [K02144]
123697189: V-type proton ATPase catalytic subunit A [K02145; EC 7.1.2.2]
VhaAC39-1 (123705846): V-type proton ATPase subunit d [K02146]
Vha55 (123702955): V-type proton ATPase subunit B [K02147]
Vha44 (123703117): V-type proton ATPase subunit C [K02148]
123697345: V-type proton ATPase subunit D isoform X1 [K02149]
123698522: V-type proton ATPase subunit D 1-like [K02149]
Vha26 (123700854): V-type proton ATPase subunit E [K02150]
Vha14-1 (123693280): V-type proton ATPase subunit F [K02151]
Vha13 (123701809): V-type proton ATPase subunit G [K02152]
123702139: V-type proton ATPase subunit e 2-like [K02153]
123693022: V-type proton ATPase 116 kDa subunit a1-like [K02154]
Vha100-2 (123693419): V-type proton ATPase 116 kDa subunit a1 [K02154]
Vha100-1 (123693435): V-type proton ATPase 116 kDa subunit a1 isoform X1 [K02154]
123705098: V-type proton ATPase 116 kDa subunit a1-like [K02154]
VATPc (123691779): V-type proton ATPase 16 kDa proteolipid subunit [K02155]
Cox11 (123694622): cytochrome c oxidase assembly protein COX11, mitochondrial [K02258]
123701811: cytochrome c oxidase subunit 4 isoform 1, mitochondrial-like [K02263]
COX5A (123695738): cytochrome c oxidase subunit 5A, mitochondrial [K02264]
123700981: cytochrome c oxidase subunit 5B, mitochondrial-like [K02265]
123701858: cytochrome c oxidase subunit 5B, mitochondrial-like [K02265]
123696362: cytochrome c oxidase subunit 6A1, mitochondrial-like [K02266]
COX6B (123694421): cytochrome c oxidase subunit 6b-2 [K02267]
123694489: cytochrome c oxidase subunit 6B1-like [K02267]
123701720: cytochrome c oxidase subunit 6C-like [K02268]
123694011: cytochrome c oxidase subunit 7A, mitochondrial-like [K02270]
123703993: cytochrome c oxidase subunit 7C, mitochondrial-like [K02272]
Oscillin (123701453): glucosamine-6-phosphate isomerase isoform X1 [K02564; EC 3.5.99.6]
sfl (123692404): bifunctional heparan sulfate N-deacetylase/N-sulfotransferase [K02577; EC 3.5.1.-, 2.8.2.8]
123696262: acetyl-coenzyme A transporter 1 [K03372; EC 2.3.1.-]
VhaPPA1-1 (123692693): V-type proton ATPase 21 kDa proteolipid subunit [K03661]
ND-18 (123699285): NADH dehydrogenase [ubiquinone] iron-sulfur protein 4, mitochondrial [K03937]
123699234: NADH dehydrogenase [ubiquinone] iron-sulfur protein 5-like [K03938]
123699344: NADH dehydrogenase [ubiquinone] iron-sulfur protein 5-like [K03938]
ND-13A (123706368): NADH dehydrogenase [ubiquinone] iron-sulfur protein 6, mitochondrial [K03939]
ND-MWFE (123692750): uncharacterized protein LOC123692750 [K03945]
ND-B8 (123703525): NADH dehydrogenase [ubiquinone] 1 alpha subcomplex subunit 2 [K03946]
ND-MLRQ (123694809): cytochrome c oxidase subunit NDUFA4 [K03948]
ND-13B (123691021): NADH dehydrogenase [ubiquinone] 1 alpha subcomplex subunit 5 [K03949]
123696140: NADH dehydrogenase [ubiquinone] 1 alpha subcomplex subunit 6-like [K03950]
123696419: NADH dehydrogenase [ubiquinone] 1 alpha subcomplex subunit 6-like [K03950]
123698466: uncharacterized protein LOC123698466 [K03951]
123700210: NADH dehydrogenase [ubiquinone] 1 alpha subcomplex subunit 7-like [K03951]
123699835: NADH dehydrogenase [ubiquinone] 1 alpha subcomplex subunit 8-like [K03952]
ND-19 (123704151): NADH dehydrogenase [ubiquinone] 1 alpha subcomplex subunit 8 [K03952]
ND-39 (123691970): NADH dehydrogenase [ubiquinone] 1 alpha subcomplex subunit 9, mitochondrial [K03953]
ND-42 (123701800): NADH dehydrogenase [ubiquinone] 1 alpha subcomplex subunit 10, mitochondrial [K03954]
ND-ACP (123696379): acyl carrier protein, mitochondrial isoform X1 [K03955]
ND-B14.7 (123699254): NADH dehydrogenase [ubiquinone] 1 alpha subcomplex subunit 11 [K03956]
ND-MNLL (123705508): uncharacterized protein LOC123705508 [K03957]
123693294: NADH dehydrogenase [ubiquinone] 1 beta subcomplex subunit 2, mitochondrial-like [K03958]
ND-B12 (123701880): NADH dehydrogenase [ubiquinone] 1 beta subcomplex subunit 3 [K03959]
ND-B15 (123696748): uncharacterized protein LOC123696748 [K03960]
ND-SGDH (123698130): NADH dehydrogenase [ubiquinone] 1 beta subcomplex subunit 5, mitochondrial [K03961]
ND-B17 (123696245): NADH dehydrogenase [ubiquinone] 1 beta subcomplex subunit 6-like [K03962]
123698635: uncharacterized protein LOC123698635 [K03962]
ND-B18 (123692403): NADH dehydrogenase [ubiquinone] 1 beta subcomplex subunit 7-like [K03963]
123704939: NADH dehydrogenase [ubiquinone] 1 beta subcomplex subunit 7-like [K03963]
ND-ASHI (123704267): NADH dehydrogenase [ubiquinone] 1 beta subcomplex subunit 8, mitochondrial [K03964]
ND-B22 (123700151): NADH dehydrogenase [ubiquinone] 1 beta subcomplex subunit 9 [K03965]
123701845: NADH dehydrogenase [ubiquinone] 1 beta subcomplex subunit 9-like [K03965]
ND-PDSW (123695776): NADH dehydrogenase [ubiquinone] 1 beta subcomplex subunit 10 [K03966]
ND-B14.5B (123693980): NADH dehydrogenase [ubiquinone] 1 subunit C2 [K03968]
PIG-K (123699110): putative GPI-anchor transamidase [K05290]
PIG-T (123693323): GPI transamidase component PIG-T [K05292]
PIG-U (123691119): phosphatidylinositol glycan anchor biosynthesis class U protein [K05293]
123698077: cytochrome c [K08738]
NP15.6 (123691085): NADH dehydrogenase [ubiquinone] 1 beta subcomplex subunit 11, mitochondrial [K11351]
ND-B17.2 (123704218): probable NADH dehydrogenase [ubiquinone] 1 alpha subcomplex subunit 12 [K11352]
123705366: probable NADH dehydrogenase [ubiquinone] 1 alpha subcomplex subunit 12 [K11352]
ND-B16.6 (123698655): NADH dehydrogenase [ubiquinone] 1 alpha subcomplex subunit 13 [K11353]
Cyp307a1 (123704696): cytochrome P450 307a1 [K14939]
Pfrx (123696376): 6-phosphofructo-2-kinase/fructose-2, 6-bisphosphatase isoform X1 [K19029; EC 2.7.1.105, 3.1.3.46]
Tdc2 (123691497): tyrosine decarboxylase [K22329; EC 4.1.1.25]
123702840: fumarylacetoacetate hydrolase domain-containing protein 2-like [K29029; EC 5.3.2.2]

[Modules complete in this genome]
Serine biosynthesis, glycerate-3P => serine (M00020)
GABA (gamma-Aminobutyrate) shunt (M00027)
C10-C20 isoprenoid biosynthesis, non-plant eukaryotes (M00367)
Methionine degradation (M00035)
Ubiquinone biosynthesis, eukaryotes, 4-hydroxybenzoate + polyprenyl-PP => ubiquinone (M00128)
Pyrimidine degradation, uracil => beta-alanine, thymine => 3-aminoisobutanoate (M00046)
De novo purine biosynthesis, PRPP + glutamine => IMP (M00048)
Adenine ribonucleotide biosynthesis, IMP => ADP,ATP (M00049)
Guanine ribonucleotide biosynthesis, IMP => GDP,GTP (M00050)
Pyrimidine ribonucleotide biosynthesis, UMP => UDP/UTP,CDP/CTP (M00052)
Inositol phosphate metabolism, PI=> PIP2 => Ins(1,4,5)P3 => Ins(1,3,4,5)P4 (M00130)
Inositol phosphate metabolism, Ins(1,3,4)P3 => phytate (M00132)
Polyamine biosynthesis, arginine => ornithine => putrescine (M00134)
Deoxyribonucleotide biosynthesis, ADP/GDP/CDP/UDP => dATP/dGTP/dCTP/dUTP (M00053)
Leucine degradation, leucine => acetoacetate + acetyl-CoA (M00036)
beta-Oxidation, acyl-CoA synthesis (M00086)
C1-unit interconversion, eukaryotes (M00141)
Glycosaminoglycan biosynthesis, linkage tetrasaccharide (M00057)
Glycosaminoglycan biosynthesis, heparan sulfate backbone (M00059)
Cysteine biosynthesis, homocysteine + serine => cysteine (M00338)
Tyrosine degradation, tyrosine => homogentisate (M00044)
NADH dehydrogenase (ubiquinone) Fe-S protein/flavoprotein complex, mitochondria (M00143)
Succinate dehydrogenase (ubiquinone) (M00148)
Citrate cycle, first carbon oxidation, oxaloacetate => 2-oxoglutarate (M00010)
Citrate cycle, second carbon oxidation, 2-oxoglutarate => oxaloacetate (M00011)
Glycolysis, core module involving three-carbon compounds (M00002)
Gluconeogenesis, oxaloacetate => fructose-6P (M00003)
Pentose phosphate pathway (Pentose phosphate cycle) (M00004)
PRPP biosynthesis, ribose-5P => PRPP (M00005)
Pentose phosphate pathway, oxidative phase, glucose-6P => ribulose-5P (M00006)
Glycolysis (Embden-Meyerhof pathway), glucose => pyruvate (M00001)
Glutathione biosynthesis, glutamate => glutathione (M00118)
Fatty acid elongation in endoplasmic reticulum (M00415)
Pentose phosphate pathway, non-oxidative phase, fructose-6P => ribose-5P (M00007)
Citrate cycle (TCA cycle, Krebs cycle) (M00009)
Malonate semialdehyde pathway, propanoyl-CoA => acetyl-CoA (M00013)
Glucuronate pathway (uronate pathway) (M00014)
Proline biosynthesis, glutamate => proline (M00015)
Coenzyme A biosynthesis, pantothenate => CoA (M00120)
Acylglycerol degradation (M00098)
Sphingosine biosynthesis (M00099)
Sphingosine degradation (M00100)
UDP-Glc biosynthesis, Glc => UDP-Glc (M00549)
Glycine cleavage system (M00621)
Galactose degradation, Leloir pathway, galactose => alpha-D-glucose-1P (M00632)
UDP-Gal biosynthesis, Gal => UDP-Gal (M00554)
N-glycan precursor trimming (M00073)
Fatty acid biosynthesis, initiation (M00082)
Fatty acid biosynthesis, elongation (M00083)
Pyruvate oxidation, pyruvate => acetyl-CoA (M00307)
Fatty acid elongation in mitochondria (M00085)
beta-Oxidation (M00087)
Triacylglycerol biosynthesis (M00089)
Phosphatidylcholine (PC) biosynthesis, choline => PC (M00090)
Phosphatidylethanolamine (PE) biosynthesis, ethanolamine => PE (M00092)
Ceramide biosynthesis (M00094)
beta-Oxidation, peroxisome, VLCFA (M00861)
Heme biosynthesis, animals and fungi, glycine => heme (M00868)
Tetrahydrobiopterin biosynthesis, GTP => BH4 (M00842)
Arginine biosynthesis, ornithine => arginine (M00844)
Glycogen degradation, glycogen => glucose-6P (M00855)
Lipoic acid biosynthesis, eukaryotes, octanoyl-ACP => dihydrolipoyl-H (M00882)
Lipoic acid biosynthesis, animals and bacteria, octanoyl-ACP => dihydrolipoyl-H => dihydrolipoyl-E2 (M00883)
Molybdenum cofactor biosynthesis, GTP => molybdenum cofactor (M00880)
UDP-GlcNAc biosynthesis, eukaryotes, Fru-6P => UDP-GlcNAc (M00892)
Pyrimidine deoxyribonucleotide biosynthesis, UDP => dTTP (M00938)
Proline degradation, proline => glutamate (M00970)
Proline metabolism (M00972)
Guanine ribonucleotide degradation, GMP => Urate (M00959)
Adenine ribonucleotide degradation, AMP => Urate (M00958)
GDP-L-Fuc biosynthesis, GDP-Man => GDP-L-Fuc (M01016)
UDP-GlcNAc biosynthesis, GlcNAc => UDP-GlcNAc (M01003)
GDP-Man biosynthesis, Man => GDP-Man (M01015)
Juvenile hormone biosynthesis, insects, farnesyl-PP => juvenile hormone III (M01047)
GDP-Man biosynthesis, Fru-6P => GDP-Man (M01000)

[Related pathways]
Glycolysis / Gluconeogenesis; Citrate cycle (TCA cycle); Pentose phosphate pathway; Pentose and glucuronate interconversions; Fructose and mannose metabolism; Galactose metabolism; Ascorbate and aldarate metabolism; Fatty acid biosynthesis; Fatty acid elongation; Fatty acid degradation; Steroid biosynthesis; Ubiquinone and other terpenoid-quinone biosynthesis; Oxidative phosphorylation; Arginine biosynthesis; Purine metabolism; Caffeine metabolism; Pyrimidine metabolism; Alanine, aspartate and glutamate metabolism; Glycine, serine and threonine metabolism; Cysteine and methionine metabolism; Valine, leucine and isoleucine degradation; Valine, leucine and isoleucine biosynthesis; Lysine degradation; Arginine and proline metabolism; Histidine metabolism; Tyrosine metabolism; Phenylalanine metabolism; Tryptophan metabolism; Phenylalanine, tyrosine and tryptophan biosynthesis; beta-Alanine metabolism; Taurine and hypotaurine metabolism; Phosphonate and phosphinate metabolism; Selenocompound metabolism; D-Amino acid metabolism; Glutathione metabolism; Starch and sucrose metabolism; N-Glycan biosynthesis; Other glycan degradation; Mucin type O-glycan biosynthesis; Various types of N-glycan biosynthesis; Other types of O-glycan biosynthesis; Mannose type O-glycan biosynthesis; Amino sugar and nucleotide sugar metabolism; Glycosaminoglycan degradation; Glycosaminoglycan biosynthesis - chondroitin sulfate / dermatan sulfate; Glycosaminoglycan biosynthesis - heparan sulfate / heparin; Biosynthesis of various nucleotide sugars; Glycerolipid metabolism; Inositol phosphate metabolism; Glycosylphosphatidylinositol (GPI)-anchor biosynthesis; Glycerophospholipid metabolism; Ether lipid metabolism; Arachidonic acid metabolism; alpha-Linolenic acid metabolism; Sphingolipid metabolism; Glycosphingolipid biosynthesis - lacto and neolacto series; Glycosphingolipid biosynthesis - globo and isoglobo series; Glycosphingolipid biosynthesis - ganglio series; Pyruvate metabolism; Glyoxylate and dicarboxylate metabolism; Propanoate metabolism; Butanoate metabolism; One carbon pool by folate; Thiamine metabolism; Riboflavin metabolism; Vitamin B6 metabolism; Nicotinate and nicotinamide metabolism; Pantothenate and CoA biosynthesis; Biotin metabolism; Lipoic acid metabolism; Folate biosynthesis; Retinol metabolism; Porphyrin metabolism; Terpenoid backbone biosynthesis; Nitrogen metabolism; Sulfur metabolism; Metabolism of xenobiotics by cytochrome P450; Insect hormone biosynthesis; Drug metabolism - cytochrome P450; Drug metabolism - other enzymes; Biosynthesis of unsaturated fatty acids
